Cardiolipin Biosynthesis CL(16:0/i-16:0/18:0/23:0) (SMP0513185)

Organism: Mus musculus
Category: Metabolite Pathway / Metabolic

Summary
Cardiolipin (CL) is an important component of the inner mitochondrial membrane where it constitutes about 20% of the total lipid composition. It is essential for the optimal function of numerous enzymes that are involved in mitochondrial energy metabolism (Wikipedia). Cardiolipin biosynthesis occurs mainly in the mitochondria, but there also exists an alternative synthesis route for CDP-diacylglycerol that takes place in the endoplasmic reticulum. This second route may supplement this pathway. All membrane-localized enzymes are coloured dark green in the image. First, dihydroxyacetone phosphate (or glycerone phosphate) from glycolysis is used by the cytosolic enzyme glycerol-3-phosphate dehydrogenase [NAD(+)] to synthesize sn-glycerol 3-phosphate. Second, the mitochondrial outer membrane enzyme glycerol-3-phosphate acyltransferase esterifies an acyl-group to the sn-1 position of sn-glycerol 3-phosphate to form 1-acyl-sn-glycerol 3-phosphate (lysophosphatidic acid or LPA). Third, the enzyme 1-acyl-sn-glycerol-3-phosphate acyltransferase converts LPA into phosphatidic acid (PA or 1,2-diacyl-sn-glycerol 3-phosphate) by esterifying an acyl-group to the sn-2 position of the glycerol backbone. PA is then transferred to the inner mitochondrial membrane to continue cardiolipin synthesis. Fourth, magnesium-dependent phosphatidate cytidylyltransferase catalyzes the conversion of PA into CDP-diacylglycerol. Fifth, CDP-diacylglycerol--glycerol-3-phosphate 3-phosphatidyltransferase synthesizes phosphatidylglycerophosphate (PGP). Sixth, phosphatidylglycerophosphatase and protein-tyrosine phosphatase dephosphorylates PGP to form phosphatidylglycerol (PG). Last, cardiolipin synthase catalyzes the synthesis of cardiolipin by transferring a phosphatidyl group from a second CDP-diacylglycerol to PG. It requires a divalent metal cation cofactor.

Reactions among these elements
1. Dihydroxyacetone phosphate + NADH => Glycerol 3-phosphate + NAD; catalyst: Glycerol-3-phosphate dehydrogenase [NAD(+)], cytoplasmic (Gpd1)

Proteins
Glycerol-3-phosphate dehydrogenase [NAD(+)], cytoplasmic (Gpd1, P13707); Glycerol-3-phosphate dehydrogenase [NAD(+)], cytoplasmic (Gpd1, Q5DTS5); 1-Acyl-sn-glycerol-3-phosphate acyltransferase epsilon (Agpat5, Q9D1E8); 1-acyl-sn-glycerol-3-phosphate acyltransferase epsilon (Agpat5, Q8CGN6); Phosphatidate cytidylyltransferase 2 (Cds2, Q99L43); Phosphatidate cytidylyltransferase 2 (Cds2, Q6NSU1); CDP-diacylglycerol--glycerol-3-phosphate 3-phosphatidyltransferase, mitochondrial (Pgs1, Q8BHF7); CDP-diacylglycerol--glycerol-3-phosphate 3-phosphatidyltransferase, mitochondrial (Pgs1, Q8R4R7); Phosphatidylglycerophosphatase and protein-tyrosine phosphatase 1 (Ptpmt1, Q66GT5); Phosphatidylglycerophosphatase and protein-tyrosine phosphatase 1 (Ptpmt1, Q9D622); Glycerol-3-phosphate acyltransferase; Cardiolipin synthase

Genes in the diagram
Gpam, Crls1

Metabolites
Coenzyme A; Cytidine monophosphate; Cytidine triphosphate; Dihydroxyacetone phosphate; Glycerol 3-phosphate; Hydrogen Ion; Isohexadecanoyl-CoA; LysoPA(16:0/0:0); NAD; NADH; PG(16:0/16:0); Phosphate; Pyrophosphate; Water

References
PMID 3027100, PMID 3755721, PMID 3015943, PMID 1721057, PMID 16682971, PMID 16141072